One subsystem of SRR9206235.asm1 (Gibbons-Lab/2021_microbiome_course_data), a genome-scale metabolic model of an organism or community that the file does not name: 7 reactions and 6 genes.
The model file names no subsystems; reactions are grouped by the subsystem or pathway that their identifiers have in BiGG, VMH, KEGG or MetaCyc, so a group may be only a fragment of its pathway.

1. Fatty acid  CoA ligase  hexadecanoate, EC 6.2.1.3
   ATP + CoA + Hexadecanoate (n-C16:0) → AMP + Palmitoyl-CoA (n-C16:0CoA) + Diphosphate  (cytosol)
   Genes: k141_26_128 or k141_47_48 or k141_60_78 or k141_75_85 or k141_80_28 or k141_84_415

2. Fatty acid  CoA ligase  hexadecenoate
   ATP + CoA + Hexadecenoate (n-C16:1) → AMP + Hexadecenoyl-CoA (n-C16:1CoA) + Diphosphate  (cytosol)
   Genes: k141_26_128 or k141_47_48 or k141_60_78 or k141_75_85 or k141_80_28 or k141_84_415

3. Fatty acid  CoA ligase  octadecanoate, EC 6.2.1.3
   ATP + CoA + Octadecanoate (n-C18:0) → AMP + Diphosphate + Stearoyl-CoA (n-C18:0CoA)  (cytosol)
   Genes: k141_47_48 or k141_60_78 or k141_75_85 or k141_80_28 or k141_84_415

4. Fatty acid  CoA ligase  octadecenoate
   ATP + CoA + Octadecenoate (n-C18:1) → AMP + Octadecenoyl-CoA (n-C18:1CoA) + Diphosphate  (cytosol)
   Genes: k141_26_128 or k141_47_48 or k141_60_78 or k141_75_85 or k141_80_28 or k141_84_415

5. Fatty-acid--CoA ligase
   ATP + CoA + Vaccenic acid → AMP + Diphosphate + Vaccenyl coenzyme A  (cytosol)
   Genes: k141_47_48 or k141_60_78 or k141_75_85

6. Linoleic acid:CoA ligase (AMP-forming), EC 6.2.1.3
   ATP + CoA + Linoleic acid (all cis C18:2) n-6 → AMP + Linoleic coenzyme A + Diphosphate  (cytosol)
   Genes: k141_47_48 or k141_60_78 or k141_75_85 or k141_80_28 or k141_84_415

7. Fatty-acid--CoA ligase (octanoate), EC 6.2.1.3
   ATP + CoA + Octanoate (n-C8:0) → AMP + Octanoyl-CoA (n-C8:0CoA) + Diphosphate  (cytosol)
   Genes: k141_47_48 or k141_60_78 or k141_75_85 or k141_80_28 or k141_84_415

Genes: k141_26_128, k141_47_48, k141_60_78, k141_75_85, k141_80_28, k141_84_415

Subsystem: Fatty acid activation